Cardiolipin Biosynthesis CL(10:0/10:0/16:0/i-21:0) (PW177167)

Organism: Homo sapiens
Category: Metabolic

Reactions among these elements:
1. Dihydroxyacetone phosphate + NADH => Glycerol 3-phosphate + NAD; catalysed by Glycerol-3-phosphate dehydrogenase [NAD(+)], cytoplasmic (GPD1)
2. Decanoyl-CoA + Glycerol 3-phosphate => Coenzyme A + LysoPA(10:0/0:0); catalysed by Glycerol-3-phosphate acyltransferase (GPAM), glycerol-3-phosphate acyltransferase
3. LysoPA(10:0/0:0) + Decanoyl-CoA => Coenzyme A + PA(10:0/10:0); catalysed by 1-Acyl-sn-glycerol-3-phosphate acyltransferase epsilon

Proteins:
Glycerol-3-phosphate dehydrogenase [NAD(+)], cytoplasmic (GPD1, P21695); 1-Acyl-sn-glycerol-3-phosphate acyltransferase epsilon (AGPAT5, Q9NUQ2); Phosphatidate cytidylyltransferase 2 (CDS2, O95674); CDP-diacylglycerol--glycerol-3-phosphate 3-phosphatidyltransferase, mitochondrial (PGS1, Q32NB8); Phosphatidylglycerophosphatase and protein-tyrosine phosphatase 1 (PTPMT1, Q8WUK0); Cardiolipin synthase (CRLS1, Q9UJA2); Glycerol-3-phosphate acyltransferase

Genes in the diagram:
GPAM

Metabolites:
CDP-DG(10:0/10:0); Coenzyme A; Cytidine monophosphate; Cytidine triphosphate; Decanoyl-CoA; Dihydroxyacetone phosphate; Glycerol 3-phosphate; Hydrogen Ion; LysoPA(10:0/0:0); NAD; NADH; PA(10:0/10:0); PG(16:0/16:0); PGP(10:0/10:0); Phosphate; Pyrophosphate; Water

Summary:
Cardiolipin (CL) is an important component of the inner mitochondrial membrane where it constitutes about 20% of the total lipid composition. It is essential for the optimal function of numerous enzymes that are involved in mitochondrial energy metabolism (Wikipedia). Cardiolipin biosynthesis occurs mainly in the mitochondria, but there also exists an alternative synthesis route for CDP-diacylglycerol that takes place in the endoplasmic reticulum. This second route may supplement this pathway. All membrane-localized enzymes are coloured dark green in the image. First, dihydroxyacetone phosphate (or glycerone phosphate) from glycolysis is used by the cytosolic enzyme glycerol-3-phosphate dehydrogenase [NAD(+)] to synthesize sn-glycerol 3-phosphate. Second, the mitochondrial outer membrane enzyme glycerol-3-phosphate acyltransferase esterifies an acyl-group to the sn-1 position of sn-glycerol 3-phosphate to form 1-acyl-sn-glycerol 3-phosphate (lysophosphatidic acid or LPA). Third, the enzyme 1-acyl-sn-glycerol-3-phosphate acyltransferase converts LPA into phosphatidic acid (PA or 1,2-diacyl-sn-glycerol 3-phosphate) by esterifying an acyl-group to the sn-2 position of the glycerol backbone. PA is then transferred to the inner mitochondrial membrane to continue cardiolipin synthesis. Fourth, magnesium-dependent phosphatidate cytidylyltransferase catalyzes the conversion of PA into CDP-diacylglycerol. Fifth, CDP-diacylglycerol--glycerol-3-phosphate 3-phosphatidyltransferase synthesizes phosphatidylglycerophosphate (PGP). Sixth, phosphatidylglycerophosphatase and protein-tyrosine phosphatase dephosphorylates PGP to form phosphatidylglycerol (PG). Last, cardiolipin synthase catalyzes the synthesis of cardiolipin by transferring a phosphatidyl group from a second CDP-diacylglycerol to PG. It requires a divalent metal cation cofactor.

References:
PMID 16678169, PMID 21173190, PMID 22409430, PMID 18238778